Core_model_1_0_0_alpha (Subasree514/Flux_Simulations): glyoxylatecycle, TCAcyclevariationIII(eukaryotic), TCAcyclevariationIV
Organism: an organism or community that the file does not name
6 reactions.

- Citrate <-> H2O + CIS-ACONITATE in the cytoplasm. ACONITATEDEHYDR-RXN:Aconitate hydratase (EC 4.2.1.3), no gene assigned.
- CIS-ACONITATE + H2O <-> THREO-DS-ISO-CITRATE in the cytoplasm. ACONITATEHYDR-RXN:NIL (EC 4.2.1.3), no gene assigned.
- H2O + OXALACETIC_ACID + ACETYL-COA -> Citrate + CO-A + H+ in the mitochondrion. CITSYN-RXN:Citrate (si)-synthase (EC 2.3.3.1), no gene assigned.
- Citrate <-> H2O + CIS-ACONITATE in the mitochondrion. ACONITATEDEHYDR-RXN:Aconitate hydratase (EC 4.2.1.3), no gene assigned.
- H2O + CIS-ACONITATE <-> THREO-DS-ISO-CITRATE in the mitochondrion. ACONITATEHYDR-RXN:NIL (EC 4.2.1.3), no gene assigned.
- H2O + OXALACETIC_ACID + ACETYL-COA -> Citrate + H+ + CO-A in the peroxisome. CITSYN-RXN:Citrate (si)-synthase (EC 2.3.3.1), no gene assigned.